# Phosphotransferase system (PTS) - Staphylococcus aureus subsp. aureus USA300_FPR3757 (CA-MRSA)
KEGG pathway saa02060
Organism: Staphylococcus aureus subsp. aureus USA300_FPR3757 (CA-MRSA) (Prokaryotes > Bacteria > Bacilli > Staphylococcus)
Derived from the reference map by orthology, which does not show that the pathway is active here.
Class: Environmental Information Processing > Membrane transport

Interactions and regulation (reference wiring, genes placed by orthology):
  Key: -> activation, -| inhibition, => induced expression, =| repressed expression, --- binding, -+- dissociation, ..> indirect effect, -/- lost interaction, ... state change.
  ptsI -> ptsH (phosphorylation)
  ptsH -> crr; nagE; the complex of SAUSA300_0236 [malX] + crr; SAUSA300_2324 [scrA]/SAUSA300_0194 [scrA]; the complex of treP + crr; the complex of lacE + lacF; mtlA/mtlF; the complex of SAUSA300_0240 [gatB] + SAUSA300_0241 [gatC] + SAUSA300_0239 [gatA]; the complex of SAUSA300_0330 [ulaA] + SAUSA300_0332 [ulaC] + SAUSA300_0331 [ulaB]; ptsG; SAUSA300_2576 [manP] (phosphorylation)
  crr is linked to D-Glucose 6-phosphate (relation type not given)
  ptsG is linked to D-Glucose 6-phosphate (relation type not given)
  nagE is linked to N-Acetyl-D-glucosamine 6-phosphate (relation type not given)
  The complex of SAUSA300_0236 [malX] + crr is linked to Maltose 6'-phosphate/D-Glucose 6-phosphate (relation type not given)
  SAUSA300_2324 [scrA]/SAUSA300_0194 [scrA] is linked to Sucrose 6-phosphate (relation type not given)
  crr is linked to Arbutin 6-phosphate/Salicin 6-phosphate/6-Phospho-beta-D-glucosyl-(1,4)-D-glucose (relation type not given)
  crr is linked to N-Acetylmuramic acid 6-phosphate (relation type not given)
  The complex of treP + crr is linked to alpha,alpha'-Trehalose 6-phosphate (relation type not given)
  The complex of SAUSA300_0240 [gatB] + SAUSA300_0241 [gatC] + SAUSA300_0239 [gatA] is linked to Galactitol 1-phosphate (relation type not given)
  SAUSA300_2576 [manP] -> D-Mannose 6-phosphate (phosphorylation)
  mtlA/mtlF is linked to D-Mannitol 1-phosphate (relation type not given)
  The complex of lacE + lacF is linked to Lactose 6'-phosphate (relation type not given)
  The complex of SAUSA300_0330 [ulaA] + SAUSA300_0332 [ulaC] + SAUSA300_0331 [ulaB] is linked to L-Ascorbate 6-phosphate (relation type not given)
  ptsH -> fruA (phosphorylation)
  D-Glucose is linked to crr (relation type not given)
  fruB is linked to beta-D-Fructose 1,6-bisphosphate (relation type not given)
  N-Acetyl-D-glucosamine is linked to nagE (relation type not given)
  Maltose/D-Glucose is linked to the complex of SAUSA300_0236 [malX] + crr (relation type not given)
  D-Glucose/D-Glucoside is linked to ptsG (relation type not given)
  Sucrose is linked to SAUSA300_2324 [scrA]/SAUSA300_0194 [scrA] (relation type not given)
  Arbutin/Salicin/Cellobiose is linked to crr (relation type not given)
  alpha,alpha-Trehalose is linked to the complex of treP + crr (relation type not given)
  N-Acetylmuramate is linked to crr (relation type not given)
  Galactitol is linked to the complex of SAUSA300_0240 [gatB] + SAUSA300_0241 [gatC] + SAUSA300_0239 [gatA] (relation type not given)
  Lactose is linked to the complex of lacE + lacF (relation type not given)
  Mannitol is linked to mtlA/mtlF (relation type not given)
  D-Mannose -> SAUSA300_2576 [manP] (phosphorylation)
  Ascorbate is linked to the complex of SAUSA300_0330 [ulaA] + SAUSA300_0332 [ulaC] + SAUSA300_0331 [ulaB] (relation type not given)

Genes:
  ptsI (SAUSA300_0984): phosphoenolpyruvate-protein phosphotransferase [K08483; EC 2.7.3.9]
  ptsH (SAUSA300_0983): phosphocarrier protein HPr [K02784]
  ptsG (SAUSA300_0191): PTS system, glucose-specific IIBC component domain protein [K20118; EC 2.7.1.199]
  ptsG (SAUSA300_2476): phosphotransferase system, glucose-specific IIABC component [K20118; EC 2.7.1.199]
  crr (SAUSA300_1315): PTS system, glucose-specific IIA component [K02777; EC 2.7.1.-]
  nagE (SAUSA300_1672): phosphotransferase system, N-acetylglucosamine-specific IIBC component [K02804; EC 2.7.1.193]
  SAUSA300_0236: PTS system, IIBC components [K02791; EC 2.7.1.199, 2.7.1.208]
  SAUSA300_2324: PTS system, sucrose-specific IIBC component [K02810; EC 2.7.1.211]
  SAUSA300_0194: sucrose-specific PTS tranporter protein [K02810; EC 2.7.1.211]
  glvC (SAUSA300_2270): PTS system, arbutin-like IIBC component [K02750; EC 2.7.1.208, 2.7.1.-]
  treP (SAUSA300_0448): PTS system, trehalose-specific IIBC component [K02819; EC 2.7.1.201]
  SAUSA300_2576: phosphotransferase system, fructose-specific IIABC component [K25814; EC 2.7.1.191]
  mtlA (SAUSA300_2107): PTS system, mannitol specific IIA component [K02798; EC 2.7.1.197]
  mtlF (SAUSA300_2105): PTS system, mannitol specific IIBC component [K02800; EC 2.7.1.197]
  lacF (SAUSA300_2151): PTS system, lactose-specific IIA component [K02786; EC 2.7.1.207]
  lacE (SAUSA300_2150): PTS system, lactose-specific IIBC component [K02788; EC 2.7.1.207]
  SAUSA300_0239: PTS system, fructose-specific enzyme II, BC component [K02773; EC 2.7.1.200]
  SAUSA300_0240: PTS system, galactitol-specific enzyme II, B component [K02774; EC 2.7.1.200]
  SAUSA300_0241: PTS system, sorbitol-specific IIC component [K02775]
  SAUSA300_0332: PTS system, IIA component [K02821; EC 2.7.1.194]
  SAUSA300_0331: conserved hypothetical protein [K02822; EC 2.7.1.194]
  SAUSA300_0330: putative transport protein SgaT [K03475]
  fruA (SAUSA300_0685): fructose specific permease [K02770; EC 2.7.1.202]
  fruB (SAUSA300_0684): fructose 1-phosphate kinase [K00882; EC 2.7.1.56]
